Glyoxylate and dicarboxylate metabolism in an organism or community that the file does not name
Subsystem of model_acaldus_new (ruirnunes/MicrobialCommunity), a genome-scale metabolic model of an organism or community that the file does not name. It holds 8 reactions and 18 genes.

1. ATP + Acetate + CoA <=> AMP + Diphosphate + Acetyl-CoA, EC 6.2.1.1
   Acetate + ATP + CoA <-> Diphosphate + AMP + Acetyl-CoA  (inside)
   Genes: AEK58177

2. D-Ribulose 1,5-bisphosphate + Oxygen <=> 3-Phospho-D-glycerate + 2-Phosphoglycolate, EC 4.1.1.39
   Oxygen + D-Ribulose 1,5-bisphosphate <-> 2-Phosphoglycolate + 3-Phospho-D-glycerate  (inside)
   Genes: AEK58309 or AEK57575

3. 2-Phosphoglycolate + H2O <=> Glycolate + Orthophosphate, EC 3.1.3.18
   H2O + 2-Phosphoglycolate <-> Glycolate + Orthophosphate  (inside)
   Genes: AEK56729

4. Glycolate + NADP+ <=> Glyoxylate + NADPH + H+, EC 1.1.1.79
   Glycolate + NADP+ <-> H+ + Glyoxylate + NADPH  (inside)
   Genes: AEK57134

5. D-Glycerate + NADP+ <=> Hydroxypyruvate + NADPH + H+, EC 1.1.1.79, 1.1.1.81
   D-Glycerate + NADP+ <-> H+ + NADPH + Hydroxypyruvate  (inside)
   Genes: AEK57134

6. ATP + L-Glutamate + Ammonia <=> ADP + Orthophosphate + L-Glutamine, EC 6.3.1.2
   L-Glutamate + Ammonia + ATP <-> ADP + Orthophosphate + L-Glutamine  (inside)
   Genes: AEK58512 or AEK56954 or AEK56953

7. Glycine + Tetrahydrofolate + NAD+ <=> 5,10-Methylenetetrahydrofolate + Ammonia + CO2 + NADH + H+, EC 1.4.4.2, 2.1.2.10, 1.8.1.4
   Glycine + NAD+ + Tetrahydrofolate <-> H+ + Ammonia + NADH + CO2 + 5,10-Methylenetetrahydrofolate  (inside)
   Genes: AEK57563 or AEK56929 or AEK59136 or AEK57651 or AEK57560 or AEK57707 or AEK58374 or AEK58925 or AEK57562

8. 5,10-Methylenetetrahydrofolate + Glycine + H2O <=> Tetrahydrofolate + L-Serine, EC 2.1.2.1
   Glycine + H2O + 5,10-Methylenetetrahydrofolate <-> L-Serine + Tetrahydrofolate  (inside)
   Genes: AEK57229